One subsystem of The Consensus Genome-Scale Metabolic Model of Yeast (ankueken/concordant_complexes), a genome-scale metabolic model of Saccharomyces cerevisiae S288C: 19 reactions and 13 genes.

- 3-aminopropanal + H2O + NAD => beta-alanine + 2 H+ + NADH in the cytoplasm. aldehyde dehydrogenase (3-aminopropanal, NAD), encoded by HFD1 [YMR110C] or ALD3 [YMR169C] or ALD2 [YMR170C].
- acetaldehyde + H2O + NAD => acetate + 2 H+ + NADH in the cytoplasm. acetaldehyde dehydrogenase, encoded by HFD1 [YMR110C] or ALD2 [YMR170C] or ALD5 [YER073W] or ALD4 [YOR374W]. NOTES: MetaNetX ID curated (PR #220) | KEGG ID curated (PR #220) | model.S(601,851) curated (PR #222)
- 2-oxoadipic acid + L-glutamate <=> 2-oxoglutarate + L-2-aminoadipate in the cytoplasm. 2-aminoadipate transaminase, encoded by YER152C or ARO8 [YGL202W] or BNA3 [YJL060W].
- 2-oxoglutarate + L-aspartate <=> L-glutamate + oxaloacetate in the cytoplasm. aspartate transaminase, encoded by AAT2 [YLR027C].
- 3-(imidazol-4-yl)-2-oxopropyl dihydrogen phosphate + L-glutamate => 2-oxoglutarate + L-histidinol phosphate in the cytoplasm. histidinol-phosphate transaminase, encoded by HIS5 [YIL116W].
- 2-oxoglutarate + erythro-4-hydroxy-L-glutamic acid => 4-hydroxy-2-oxoglutarate + L-glutamate in the cytoplasm. L-erythro-4-hydroxyglutamate:2-oxoglutarate aminotransferase, encoded by AAT2 [YLR027C].
- 2-oxoglutarate + L-phenylalanine <=> keto-phenylpyruvate + L-glutamate in the cytoplasm. phenylalanine transaminase, encoded by ARO8 [YGL202W]. NOTES: MetaNetX ID curated (PR #220)
- H+ + keto-phenylpyruvate => carbon dioxide + phenylacetaldehyde in the cytoplasm. phenylpyruvate decarboxylase, encoded by ARO10 [YDR380W]. NOTES: MetaNetX ID curated (PR #220)
- H2O + NAD + phenylacetaldehyde => 2 H+ + NADH + phenylacetic acid in the cytoplasm. aldehyde dehydrogenase (phenylacetaldehyde, NAD), encoded by ALD3 [YMR169C] or ALD2 [YMR170C].
- L-phenylalanine + pyruvate <=> keto-phenylpyruvate + L-alanine in the cytoplasm. phenylalanine transaminase, encoded by ARO9 [YHR137W]. NOTES: MetaNetX ID curated (PR #220) | KEGG ID curated (PR #220)
- keto-phenylpyruvate + L-tryptophan => indole-3-pyruvate + L-phenylalanine in the cytoplasm. tryptophan transaminase, encoded by ARO9 [YHR137W].
- 3-(4-hydroxyphenyl)pyruvate + L-alanine <=> L-tyrosine + pyruvate in the cytoplasm. tyrosine transaminase, encoded by ARO9 [YHR137W].
- 3-(4-hydroxyphenyl)pyruvate + L-glutamate <=> 2-oxoglutarate + L-tyrosine in the cytoplasm. tyrosine transaminase, encoded by ARO8 [YGL202W].
- 2-oxoglutarate + L-tryptophan => indole-3-pyruvate + L-glutamate in the cytoplasm. tryptophan transaminase, encoded by ARO8 [YGL202W].
- L-glutamate + oxaloacetate => 2-oxoglutarate + L-aspartate in the mitochondrion. aspartate transaminase, encoded by AAT1 [YKL106W].
- 2-oxoglutarate + erythro-4-hydroxy-L-glutamic acid => 4-hydroxy-2-oxoglutarate + L-glutamate in the mitochondrion. L-erythro-4-hydroxyglutamate:2-oxoglutarate aminotransferase, encoded by AAT1 [YKL106W].
- 2-oxoglutarate + L-aspartate <=> L-glutamate + oxaloacetate in the peroxisome. aspartate transaminase, encoded by AAT2 [YLR027C].
- 3-(4-hydroxyphenyl)pyruvate + L-glutamate => 2-oxoglutarate + L-tyrosine in the peroxisome. tyrosine transaminase, encoded by AAT2 [YLR027C].
- 2-oxoglutarate + erythro-4-hydroxy-L-glutamic acid => 4-hydroxy-2-oxoglutarate + L-glutamate in the peroxisome. L-erythro-4-hydroxyglutamate:2-oxoglutarate aminotransferase, encoded by AAT2 [YLR027C].

Genes: YER152C, ARO8, BNA3, HFD1, ALD3, ALD2, AAT2, AAT1, HIS5, ARO10, ALD5, ALD4, ARO9

Subsystem: Phenylalanine metabolism